blankName (saracardoso/Metabolic_Models): Transport reactions (part 5 of 21)
Organism: Homo sapiens
4034 reactions and 586 genes.

reaction | equation | compartment | EC | gene rule | PMID
MAR05932 | arginine [extracellular] + leucine [cytosol] -> arginine [cytosol] + leucine [extracellular] | several | - | SLC7A9 and SLC7A6 and SLC3A1 | 14770309, 14770310
MAR05873 | arginine [cytosol] + leucine [extracellular] + Na+ [extracellular] -> arginine [extracellular] + leucine [cytosol] + Na+ [cytosol] | several | - | SLC7A6 or SLC7A7 or SLC3A2 | 14770309, 14770310 Closed in the default model.
MAR05933 | arginine [extracellular] + proline [cytosol] -> arginine [cytosol] + proline [extracellular] | several | - | SLC7A9 and SLC7A6 and SLC3A1 | 14770309, 14770310
MAR05878 | arginine [cytosol] + Na+ [extracellular] + proline [extracellular] -> arginine [extracellular] + Na+ [cytosol] + proline [cytosol] | several | - | SLC7A6 | 14770309, 14770310
MAR05934 | arginine [extracellular] + asparagine [cytosol] -> arginine [cytosol] + asparagine [extracellular] | several | - | SLC7A9 and SLC7A6 and SLC3A1 | 14770309, 14770310
MAR05883 | arginine [cytosol] + asparagine [extracellular] + Na+ [extracellular] -> arginine [extracellular] + asparagine [cytosol] + Na+ [cytosol] | several | - | SLC7A6 | 14770309, 14770310
MAR05935 | arginine [extracellular] + valine [cytosol] -> arginine [cytosol] + valine [extracellular] | several | - | SLC7A9 and SLC7A6 and SLC3A1 | 14770309, 14770310
MAR05888 | arginine [cytosol] + Na+ [extracellular] + valine [extracellular] -> arginine [extracellular] + Na+ [cytosol] + valine [cytosol] | several | - | SLC7A6 | 14770309, 14770310
MAR05936 | arginine [extracellular] + threonine [cytosol] -> arginine [cytosol] + threonine [extracellular] | several | - | SLC7A9 and SLC7A6 and SLC3A1 | 14770309, 14770310
MAR05893 | arginine [cytosol] + Na+ [extracellular] + threonine [extracellular] -> arginine [extracellular] + Na+ [cytosol] + threonine [cytosol] | several | - | SLC7A6 | 14770309, 14770310
MAR05937 | arginine [extracellular] + homoserine [cytosol] -> arginine [cytosol] + homoserine [extracellular] | several | - | SLC7A9 and SLC7A6 and SLC3A1 | 14770309, 14770310
MAR05898 | arginine [cytosol] + homoserine [extracellular] + Na+ [extracellular] -> arginine [extracellular] + homoserine [cytosol] + Na+ [cytosol] | several | - | SLC7A6 | 14770309, 14770310
MAR05938 | arginine [extracellular] + isoleucine [cytosol] -> arginine [cytosol] + isoleucine [extracellular] | several | - | SLC7A9 and SLC7A6 and SLC3A1 | 14770309, 14770310
MAR05903 | arginine [cytosol] + isoleucine [extracellular] + Na+ [extracellular] -> arginine [extracellular] + isoleucine [cytosol] + Na+ [cytosol] | several | - | SLC7A6 | 14770309, 14770310
MAR08629 | arginine [extracellular] + Na+ [extracellular] -> arginine [cytosol] + Na+ [cytosol] | several | - | SLC6A14 | - Closed in the default model.
MAR06299 | arginine [cytosol] + lysine [mitochondria] + H+ [inner mitochondria] -> arginine [mitochondria] + H+ [mitochondria] + lysine [cytosol] | several | - | SLC25A2 | 14598172 Closed in the default model.
MAR06300 | arginine [mitochondria] + lysine [cytosol] + H+ [inner mitochondria] -> arginine [cytosol] + H+ [mitochondria] + lysine [mitochondria] | several | - | SLC25A2 | 14598172 Closed in the default model.
MAR06308 | arginine [cytosol] + ornithine [mitochondria] + H+ [inner mitochondria] -> arginine [mitochondria] + H+ [mitochondria] + ornithine [cytosol] | several | - | SLC25A15 or SLC25A2 | 14598172 Closed in the default model.
MAR06307 | arginine [mitochondria] + ornithine [cytosol] + H+ [inner mitochondria] -> arginine [cytosol] + H+ [mitochondria] + ornithine [mitochondria] | several | - | SLC25A15 or SLC25A2 | 14598172 Closed in the default model.
MAR06310 | arginine [cytosol] + histidine [mitochondria] + H+ [inner mitochondria] -> arginine [mitochondria] + H+ [mitochondria] + histidine [cytosol] | several | - | SLC25A2 | 14598172 Closed in the default model.
MAR06309 | arginine [mitochondria] + H+ [cytosol] + histidine [cytosol] -> arginine [cytosol] + H+ [mitochondria] + histidine [mitochondria] | several | - | SLC25A2 | 14598172 Closed in the default model.
MAR06312 | arginine [cytosol] + citrulline [mitochondria] + H+ [inner mitochondria] -> arginine [mitochondria] + citrulline [cytosol] + H+ [mitochondria] | several | - | SLC25A2 | 14598172 Closed in the default model.
MAR06311 | arginine [mitochondria] + citrulline [cytosol] + H+ [cytosol] -> arginine [cytosol] + citrulline [mitochondria] + H+ [mitochondria] | several | - | SLC25A2 | 14598172 Closed in the default model.
MAR06323 | arginine [cytosol] + H+ [inner mitochondria] -> arginine [mitochondria] + H+ [mitochondria] | several | - | SLC25A15 or SLC25A2 | 14598172, 18406340 Closed in the default model.
MAR06324 | arginine [mitochondria] + H+ [cytosol] -> arginine [cytosol] + H+ [mitochondria] | several | - | SLC25A15 or SLC25A2 | 14598172, 8132483 Closed in the default model.
Arginine Mitochondrial Transport via Ornithine Carrier | arginine [cytosol] + H+ [mitochondria] -> arginine [mitochondria] + H+ [cytosol] | several | 4.3.2.1 | SLC25A15 or SLC25A2 | 14598172 Closed in the default model.
Transport of Glutamine by Y+Lat1 Or Y+Lat2 with Symporter of H | arginine [cytosol] + glutamine [extracellular] + H+ [extracellular] -> arginine [extracellular] + glutamine [cytosol] + H+ [cytosol] | several | - | (SLC7A6 and SLC3A2) or (SLC7A7 and SLC3A2) | 11546643, 18195088
MAR09592 | arginine [extracellular] + chloride [extracellular] + 2 Na+ [extracellular] -> arginine [cytosol] + chloride [cytosol] + 2 Na+ [cytosol] | several | - | SLC6A9 or SLC6A14 | - Closed in the default model.
Transport of L-Histidine by Y+Lat1 Or Y+Lat2 Transporters | arginine [cytosol] + histidine [extracellular] + Na+ [extracellular] -> arginine [extracellular] + histidine [cytosol] + Na+ [cytosol] | several | - | (SLC7A6 and SLC3A2) or (SLC7A7 and SLC3A2) | 11546643, 18195088
Arginine Transport by B0At3 | arginine [extracellular] + chloride [extracellular] + Na+ [extracellular] -> arginine [cytosol] + chloride [cytosol] + Na+ [cytosol] | several | - | CLTRN and SLC6A18 | - Closed in the default model.
Transport of Histidine by Y+Lat1 Or Y+Lat2 with Symporter of H | arginine [cytosol] + H+ [extracellular] + histidine [extracellular] -> arginine [extracellular] + H+ [cytosol] + histidine [cytosol] | several | - | (SLC7A6 and SLC3A2) or (SLC7A7 and SLC3A2) | 11546643, 18195088
Putrescine Export via Putrescine/Arginine Exchanger | arginine [extracellular] + putrescine [cytosol] -> arginine [cytosol] + putrescine [extracellular] | several | 3.6.3.44 | SLC7A7 and SLC3A2 | -
Transport of Leucine by Y+Lat1 Or Y+Lat2 with Symporter of H | arginine [cytosol] + H+ [extracellular] + leucine [extracellular] -> arginine [extracellular] + H+ [cytosol] + leucine [cytosol] | several | - | (SLC7A6 and SLC3A2) or (SLC7A7 and SLC3A2) | 11546643, 18195088
Transport by Y+Lat-2 into Extracellular Space | arginine [extracellular] + N1-acetylspermidine [cytosol] -> arginine [cytosol] + N1-acetylspermidine [extracellular] | several | - | SLC7A6 and SLC3A2 | 18660501
Transport of Methionine by Y+Lat1 Or Y+Lat2 with Symporter of H | arginine [cytosol] + H+ [extracellular] + methionine [extracellular] -> arginine [extracellular] + H+ [cytosol] + methionine [cytosol] | several | - | (SLC7A6 and SLC3A2) or (SLC7A7 and SLC3A2) | 11546643, 18195088
MAR05073 | methionine [cytosol] -> methionine [extracellular] | several | - | (SLC7A8 and SLC3A2) or SLC7A2 or SLC7A5 or SLC36A1 or SLC7A1 or SLC43A1 or SLC7A7 or SLC7A3 or SLC43A2 | 12930836, 16288981, 911815, 10049700, 10574970, 11389679, 11557028, 11564694, 12824232, 14574404 Closed in the default model.
MAR05324 | methionine [extracellular] + Na+ [extracellular] -> methionine [cytosol] + Na+ [cytosol] | several | - | SLC6A15 or SLC38A1 or SLC38A2 or SLC38A4 or SLC6A19 or SLC22A5 or SLC6A14 | 12845534 Closed in the default model.
MAR05461 | glycine [cytosol] + methionine [extracellular] <-> glycine [extracellular] + methionine [cytosol] | several | - | SLC7A5 | 14770309, 14770310
MAR05076 | glycine [extracellular] -> glycine [cytosol] | several | - | (SLC7A8 and SLC3A2) or SLC7A2 or SLC7A5 or SLC36A1 or SLC7A10 or SLC7A1 or SLC43A1 or SLC7A7 or SLC6A18 or SLC7A3 or SLC43A2 | 12930836, 16288981, 911815, 10049700, 10574970, 11389679, 11557028, 11564694, 12824232, 14574404 Closed in the default model.
MAR05459 | glutamine [cytosol] + glycine [extracellular] <-> glutamine [extracellular] + glycine [cytosol] | several | - | SLC7A5 | 14770309, 14770310
MAR05308 | glutamine [extracellular] + Na+ [extracellular] -> glutamine [cytosol] + Na+ [cytosol] | several | - | SLC6A15 or SLC1A5 or SLC38A1 or SLC38A2 or SLC38A4 or SLC6A19 or SLC6A14 | 12845534, 10823827, 11452978, 15632147 Closed in the default model.
MAR05078 | glutamine [cytosol] -> glutamine [extracellular] | several | - | (SLC7A8 and SLC3A2) or SLC7A2 or SLC7A5 or SLC36A1 or SLC7A1 or SLC43A1 or SLC7A7 or SLC7A3 or SLC43A2 | 12930836, 16288981, 911815, 10049700, 10574970, 11389679, 11557028, 11564694, 12824232, 14574404 Closed in the default model.
MAR05310 | glutamine [extracellular] + H+ [cytosol] + 2 Na+ [extracellular] -> glutamine [cytosol] + H+ [extracellular] + 2 Na+ [cytosol] | several | - | SLC38A5 or SLC38A3 | - Closed in the default model.
MAR05487 | glutamine [cytosol] + serine [extracellular] <-> glutamine [extracellular] + serine [cytosol] | several | - | SLC7A5 or SLC7A10 or SLC3A2 | 14770309, 14770310
MAR05488 | glutamine [cytosol] + methionine [extracellular] <-> glutamine [extracellular] + methionine [cytosol] | several | - | SLC7A5 | 14770309, 14770310
MAR05489 | glutamine [cytosol] + tryptophan [extracellular] <-> glutamine [extracellular] + tryptophan [cytosol] | several | - | SLC7A5 | 14770309, 14770310
MAR05490 | glutamine [cytosol] + phenylalanine [extracellular] <-> glutamine [extracellular] + phenylalanine [cytosol] | several | - | SLC7A5 | 14770309, 14770310
MAR05491 | glutamine [cytosol] + tyrosine [extracellular] <-> glutamine [extracellular] + tyrosine [cytosol] | several | - | SLC7A5 | 14770309, 14770310
MAR05492 | cysteine [cytosol] + glutamine [extracellular] <-> cysteine [extracellular] + glutamine [cytosol] | several | - | (SLC7A10 and SLC3A2) or (SLC7A5 and SLC3A2) | 14770309, 14770310
MAR05084 | cysteine [extracellular] -> cysteine [cytosol] | several | - | (SLC7A8 and SLC3A2) or SLC7A2 or SLC7A5 or SLC36A1 or SLC7A10 or SLC7A1 or SLC43A1 or SLC7A7 or SLC7A3 or SLC43A2 | 12930836, 16288981, 911815, 10049700, 10574970, 11389679, 11557028, 11564694, 12824232, 14574404 Closed in the default model.
MAR05465 | cysteine [cytosol] + glycine [extracellular] <-> cysteine [extracellular] + glycine [cytosol] | several | - | (SLC7A8 and SLC3A2) or SLC7A5 | 14770309, 14770310
MAR05504 | cysteine [cytosol] + serine [extracellular] <-> cysteine [extracellular] + serine [cytosol] | several | - | SLC7A5 | 14770309, 14770310
MAR05515 | cysteine [cytosol] + methionine [extracellular] <-> cysteine [extracellular] + methionine [cytosol] | several | - | SLC7A5 | 14770309, 14770310
MAR05525 | cysteine [cytosol] + tryptophan [extracellular] <-> cysteine [extracellular] + tryptophan [cytosol] | several | - | SLC7A5 | 14770309, 14770310
MAR05534 | cysteine [cytosol] + phenylalanine [extracellular] <-> cysteine [extracellular] + phenylalanine [cytosol] | several | - | SLC7A5 or ABCA1 | 14770309, 14770310
MAR05542 | cysteine [cytosol] + tyrosine [extracellular] <-> cysteine [extracellular] + tyrosine [cytosol] | several | - | SLC7A5 | 14770309, 14770310
MAR05550 | cysteine [extracellular] + leucine [cytosol] -> cysteine [cytosol] + leucine [extracellular] | several | - | SLC7A9 and SLC3A1 | 14770309, 14770310 Closed in the default model.
MAR05551 | cysteine [cytosol] + proline [extracellular] <-> cysteine [extracellular] + proline [cytosol] | several | - | SLC7A5 | 14770309, 14770310
MAR05552 | asparagine [cytosol] + cysteine [extracellular] <-> asparagine [extracellular] + cysteine [cytosol] | several | - | SLC7A5 | 14770309, 14770310
MAR05088 | asparagine [extracellular] -> asparagine [cytosol] | several | - | (SLC7A8 and SLC3A2) or SLC7A2 or SLC7A5 or SLC36A1 or SLC7A1 or SLC43A1 or SLC7A7 or SLC7A3 or SLC43A2 | 12930836, 16288981, 911815, 10049700, 10574970, 11389679, 11557028, 11564694, 12824232, 14574404 Closed in the default model.
MAR05468 | asparagine [cytosol] + glycine [extracellular] <-> asparagine [extracellular] + glycine [cytosol] | several | - | SLC7A5 | 14770309, 14770310
MAR05311 | asparagine [extracellular] + Na+ [extracellular] -> asparagine [cytosol] + Na+ [cytosol] | several | - | SLC6A15 or SLC38A1 or SLC38A2 or SLC38A4 or SLC6A14 | 12845534, 10823827, 11452978, 15632147 Closed in the default model.
MAR05495 | asparagine [cytosol] + glutamine [extracellular] <-> asparagine [extracellular] + glutamine [cytosol] | several | - | SLC7A5 | 14770309, 14770310
MAR05313 | asparagine [extracellular] + H+ [cytosol] + 2 Na+ [extracellular] -> asparagine [cytosol] + H+ [extracellular] + 2 Na+ [cytosol] | several | - | SLC38A5 or SLC38A3 | - Closed in the default model.
MAR05507 | asparagine [cytosol] + serine [extracellular] <-> asparagine [extracellular] + serine [cytosol] | several | - | SLC7A5 | 14770309, 14770310
MAR05518 | asparagine [cytosol] + methionine [extracellular] <-> asparagine [extracellular] + methionine [cytosol] | several | - | SLC7A5 | 14770309, 14770310
MAR05528 | asparagine [cytosol] + tryptophan [extracellular] <-> asparagine [extracellular] + tryptophan [cytosol] | several | - | SLC7A5 or ABCA1 | 14770309, 14770310
MAR05537 | asparagine [cytosol] + phenylalanine [extracellular] <-> asparagine [extracellular] + phenylalanine [cytosol] | several | - | SLC7A5 or ABCA1 | 14770309, 14770310
MAR05545 | asparagine [cytosol] + tyrosine [extracellular] <-> asparagine [extracellular] + tyrosine [cytosol] | several | - | SLC7A5 | 14770309, 14770310
MAR05558 | asparagine [cytosol] + leucine [extracellular] <-> asparagine [extracellular] + leucine [cytosol] | several | - | SLC7A5 | 14770309, 14770310
MAR05563 | asparagine [cytosol] + proline [extracellular] <-> asparagine [extracellular] + proline [cytosol] | several | - | SLC7A5 | 14770309, 14770310
MAR05568 | asparagine [cytosol] + valine [extracellular] <-> asparagine [extracellular] + valine [cytosol] | several | - | SLC7A5 | 14770309, 14770310
MAR05569 | asparagine [cytosol] + threonine [extracellular] <-> asparagine [extracellular] + threonine [cytosol] | several | - | SLC7A5 | 14770309, 14770310
MAR05570 | asparagine [cytosol] + homoserine [extracellular] <-> asparagine [extracellular] + homoserine [cytosol] | several | - | SLC7A5 | 14770309, 14770310
MAR05571 | asparagine [cytosol] + isoleucine [extracellular] <-> asparagine [extracellular] + isoleucine [cytosol] | several | - | SLC7A5 | 14770309, 14770310
MAR05752 | asparagine [extracellular] + glycine [cytosol] + Na+ [extracellular] -> asparagine [cytosol] + glycine [extracellular] + Na+ [cytosol] | several | - | SLC7A6 | 14770309, 14770310
MAR05597 | asparagine [cytosol] + glycine [extracellular] + Na+ [extracellular] -> asparagine [extracellular] + glycine [cytosol] + Na+ [cytosol] | several | - | SLC7A6 or SLC7A5 | 14770309, 14770310
MAR05754 | asparagine [extracellular] + glutamine [cytosol] + Na+ [extracellular] -> asparagine [cytosol] + glutamine [extracellular] + Na+ [cytosol] | several | - | SLC7A6 or SLC1A5 | 14770309, 14770310
MAR05627 | asparagine [cytosol] + glutamine [extracellular] + Na+ [extracellular] -> asparagine [extracellular] + glutamine [cytosol] + Na+ [cytosol] | several | - | SLC7A6 or SLC1A5 | 14770309, 14770310
MAR05755 | asparagine [extracellular] + Na+ [extracellular] + serine [cytosol] -> asparagine [cytosol] + Na+ [cytosol] + serine [extracellular] | several | - | SLC7A6 or SLC1A5 | 14770309, 14770310
MAR05642 | asparagine [cytosol] + Na+ [extracellular] + serine [extracellular] -> asparagine [extracellular] + Na+ [cytosol] + serine [cytosol] | several | - | SLC7A6 or SLC1A5 | 14770309, 14770310
MAR05756 | asparagine [extracellular] + methionine [cytosol] + Na+ [extracellular] -> asparagine [cytosol] + methionine [extracellular] + Na+ [cytosol] | several | - | SLC7A6 | 14770309, 14770310
MAR05657 | asparagine [cytosol] + methionine [extracellular] + Na+ [extracellular] -> asparagine [extracellular] + methionine [cytosol] + Na+ [cytosol] | several | - | SLC7A6 or SLC7A5 | 14770309, 14770310
MAR05757 | asparagine [extracellular] + Na+ [extracellular] + tryptophan [cytosol] -> asparagine [cytosol] + Na+ [cytosol] + tryptophan [extracellular] | several | - | SLC7A6 | 14770309, 14770310
MAR05672 | asparagine [cytosol] + Na+ [extracellular] + tryptophan [extracellular] -> asparagine [extracellular] + Na+ [cytosol] + tryptophan [cytosol] | several | - | SLC7A6 or SLC7A5 | 14770309, 14770310
MAR05758 | asparagine [extracellular] + Na+ [extracellular] + phenylalanine [cytosol] -> asparagine [cytosol] + Na+ [cytosol] + phenylalanine [extracellular] | several | - | SLC7A6 | 14770309, 14770310
MAR05687 | asparagine [cytosol] + Na+ [extracellular] + phenylalanine [extracellular] -> asparagine [extracellular] + Na+ [cytosol] + phenylalanine [cytosol] | several | - | SLC7A6 | 14770309, 14770310
MAR05759 | asparagine [extracellular] + Na+ [extracellular] + tyrosine [cytosol] -> asparagine [cytosol] + Na+ [cytosol] + tyrosine [extracellular] | several | - | SLC7A6 | 14770309, 14770310
MAR05702 | asparagine [cytosol] + Na+ [extracellular] + tyrosine [extracellular] -> asparagine [extracellular] + Na+ [cytosol] + tyrosine [cytosol] | several | - | SLC7A6 | 14770309, 14770310
MAR05760 | asparagine [extracellular] + cysteine [cytosol] + Na+ [extracellular] -> asparagine [cytosol] + cysteine [extracellular] + Na+ [cytosol] | several | - | SLC7A6 or SLC1A5 | 14770309, 14770310
MAR05717 | asparagine [cytosol] + cysteine [extracellular] + Na+ [extracellular] -> asparagine [extracellular] + cysteine [cytosol] + Na+ [cytosol] | several | - | SLC7A6 or SLC1A5 or SLC1A4 | 14770309, 14770310
MAR05761 | asparagine [extracellular] + leucine [cytosol] + Na+ [extracellular] -> asparagine [cytosol] + leucine [extracellular] + Na+ [cytosol] | several | - | SLC7A6 | 14770309, 14770310
MAR05732 | asparagine [cytosol] + leucine [extracellular] + Na+ [extracellular] -> asparagine [extracellular] + leucine [cytosol] + Na+ [cytosol] | several | - | SLC7A6 | 14770309, 14770310
MAR05762 | asparagine [extracellular] + Na+ [extracellular] + proline [cytosol] -> asparagine [cytosol] + Na+ [cytosol] + proline [extracellular] | several | - | SLC7A6 | 14770309, 14770310
MAR05747 | asparagine [cytosol] + Na+ [extracellular] + proline [extracellular] -> asparagine [extracellular] + Na+ [cytosol] + proline [cytosol] | several | - | SLC7A6 | 14770309, 14770310
MAR05763 | asparagine [extracellular] + Na+ [extracellular] + valine [cytosol] -> asparagine [cytosol] + Na+ [cytosol] + valine [extracellular] | several | - | SLC7A6 | 14770309, 14770310
MAR05778 | asparagine [cytosol] + Na+ [extracellular] + valine [extracellular] -> asparagine [extracellular] + Na+ [cytosol] + valine [cytosol] | several | - | SLC7A6 | 14770309, 14770310
MAR05764 | asparagine [extracellular] + Na+ [extracellular] + threonine [cytosol] -> asparagine [cytosol] + Na+ [cytosol] + threonine [extracellular] | several | - | SLC7A6 or SLC1A5 | 14770309, 14770310
MAR05793 | asparagine [cytosol] + Na+ [extracellular] + threonine [extracellular] -> asparagine [extracellular] + Na+ [cytosol] + threonine [cytosol] | several | - | SLC7A6 or SLC1A5 | 14770309, 14770310
MAR05765 | asparagine [extracellular] + homoserine [cytosol] + Na+ [extracellular] -> asparagine [cytosol] + homoserine [extracellular] + Na+ [cytosol] | several | - | SLC7A6 | 14770309, 14770310
MAR05808 | asparagine [cytosol] + homoserine [extracellular] + Na+ [extracellular] -> asparagine [extracellular] + homoserine [cytosol] + Na+ [cytosol] | several | - | SLC7A6 | 14770309, 14770310
MAR05766 | asparagine [extracellular] + isoleucine [cytosol] + Na+ [extracellular] -> asparagine [cytosol] + isoleucine [extracellular] + Na+ [cytosol] | several | - | SLC7A6 | 14770309, 14770310
MAR05823 | asparagine [cytosol] + isoleucine [extracellular] + Na+ [extracellular] -> asparagine [extracellular] + isoleucine [cytosol] + Na+ [cytosol] | several | - | SLC7A6 | 14770309, 14770310
MAR05882 | asparagine [extracellular] + lysine [cytosol] + Na+ [extracellular] -> asparagine [cytosol] + lysine [extracellular] + Na+ [cytosol] | several | - | SLC7A6 | 14770309, 14770310
MAR05918 | asparagine [cytosol] + lysine [extracellular] -> asparagine [extracellular] + lysine [cytosol] | several | - | SLC7A9 and SLC7A6 and SLC3A1 | 14770309, 14770310
MAR05884 | asparagine [extracellular] + Na+ [extracellular] + ornithine [cytosol] -> asparagine [cytosol] + Na+ [cytosol] + ornithine [extracellular] | several | - | SLC7A6 | 14770309, 14770310
MAR05950 | asparagine [cytosol] + ornithine [extracellular] -> asparagine [extracellular] + ornithine [cytosol] | several | - | SLC7A9 and SLC7A6 and SLC3A1 | 14770309, 14770310
MAR05885 | asparagine [extracellular] + histidine [cytosol] + Na+ [extracellular] -> asparagine [cytosol] + histidine [extracellular] + Na+ [cytosol] | several | - | SLC7A6 | 14770309, 14770310
MAR05966 | asparagine [cytosol] + histidine [extracellular] -> asparagine [extracellular] + histidine [cytosol] | several | - | SLC7A9 and SLC7A6 and SLC3A1 | 14770309, 14770310
MAR05886 | asparagine [extracellular] + citrulline [cytosol] + Na+ [extracellular] -> asparagine [cytosol] + citrulline [extracellular] + Na+ [cytosol] | several | - | SLC7A6 | 14770309, 14770310
MAR05982 | asparagine [cytosol] + citrulline [extracellular] -> asparagine [extracellular] + citrulline [cytosol] | several | - | SLC7A9 and SLC7A6 and SLC3A1 | 14770309, 14770310
MAR06382 | asparagine [extracellular] + H+ [cytosol] + Na+ [extracellular] -> asparagine [cytosol] + H+ [extracellular] + Na+ [cytosol] | several | - | SLC38A5 or SLC38A1 or SLC38A2 or SLC38A4 or SLC6A14 | 12845534 Closed in the default model.
MAR05096 | asparagine [cytosol] -> asparagine [mitochondria] | several | - | - | 11452978 Closed in the default model.
Transport of L-Asparagine by Atb0 Transporter | asparagine [extracellular] + chloride [extracellular] + 2 Na+ [extracellular] -> asparagine [cytosol] + chloride [cytosol] + 2 Na+ [cytosol] | several | - | SLC6A14 | 18195088 Closed in the default model.
Asparagine Transport by B0At3 | asparagine [extracellular] + chloride [extracellular] + Na+ [extracellular] -> asparagine [cytosol] + chloride [cytosol] + Na+ [cytosol] | several | - | CLTRN and SLC6A18 | - Closed in the default model.
MAR04849 | citrulline [cytosol] -> citrulline [extracellular] | several | - | SLC7A2 | 14770310, 11004451, 15465786, 16082501, 17466261, 7718542, 10049700, 10072483, 10391915, 10574970, 11311135, 11389679, 11557028, 11564694, 11742812, 11827462, 12117417, 12824232, 14574404, 7690540, 9751058, 9759917, 12883891, 16288981, 1904693, 4424190, 6432599, 9868191 Closed in the default model.
MAR04995 | citrulline [extracellular] + H+ [extracellular] + ornithine [cytosol] -> citrulline [cytosol] + H+ [cytosol] + ornithine [extracellular] | several | - | - | 14770309, 14770310 Closed in the default model.
MAR05581 | citrulline [cytosol] + lysine [extracellular] <-> citrulline [extracellular] + lysine [cytosol] | several | - | SLC7A6 or SLC7A5 | 14770309, 14770310
MAR05586 | citrulline [cytosol] + histidine [extracellular] <-> citrulline [extracellular] + histidine [cytosol] | several | - | SLC7A6 or SLC7A5 | 14770309, 14770310
MAR05971 | citrulline [extracellular] + glycine [cytosol] -> citrulline [cytosol] + glycine [extracellular] | several | - | SLC7A9 and SLC7A6 and SLC3A1 | 14770309, 14770310
MAR05831 | citrulline [cytosol] + glycine [extracellular] + Na+ [extracellular] -> citrulline [extracellular] + glycine [cytosol] + Na+ [cytosol] | several | - | SLC7A6 | 14770309, 14770310
MAR05973 | citrulline [extracellular] + glutamine [cytosol] -> citrulline [cytosol] + glutamine [extracellular] | several | - | SLC7A9 and SLC7A6 and SLC3A1 | 14770309, 14770310
MAR05841 | citrulline [cytosol] + glutamine [extracellular] + Na+ [extracellular] -> citrulline [extracellular] + glutamine [cytosol] + Na+ [cytosol] | several | - | SLC7A6 | 14770309, 14770310
MAR05974 | citrulline [extracellular] + serine [cytosol] -> citrulline [cytosol] + serine [extracellular] | several | - | SLC7A9 and SLC7A6 and SLC3A1 | 14770309, 14770310
MAR05846 | citrulline [cytosol] + Na+ [extracellular] + serine [extracellular] -> citrulline [extracellular] + Na+ [cytosol] + serine [cytosol] | several | - | SLC7A6 | 14770309, 14770310
MAR05975 | citrulline [extracellular] + methionine [cytosol] -> citrulline [cytosol] + methionine [extracellular] | several | - | SLC7A9 and SLC7A6 and SLC3A1 | 14770309, 14770310
MAR05851 | citrulline [cytosol] + methionine [extracellular] + Na+ [extracellular] -> citrulline [extracellular] + methionine [cytosol] + Na+ [cytosol] | several | - | SLC7A6 | 14770309, 14770310
MAR05976 | citrulline [extracellular] + tryptophan [cytosol] -> citrulline [cytosol] + tryptophan [extracellular] | several | - | SLC7A9 and SLC7A6 and SLC3A1 | 14770309, 14770310
MAR05856 | citrulline [cytosol] + Na+ [extracellular] + tryptophan [extracellular] -> citrulline [extracellular] + Na+ [cytosol] + tryptophan [cytosol] | several | - | SLC7A6 | 14770309, 14770310
MAR05977 | citrulline [extracellular] + phenylalanine [cytosol] -> citrulline [cytosol] + phenylalanine [extracellular] | several | - | SLC7A9 and SLC7A6 and SLC3A1 | 14770309, 14770310
MAR05861 | citrulline [cytosol] + Na+ [extracellular] + phenylalanine [extracellular] -> citrulline [extracellular] + Na+ [cytosol] + phenylalanine [cytosol] | several | - | SLC7A6 | 14770309, 14770310
MAR05978 | citrulline [extracellular] + tyrosine [cytosol] -> citrulline [cytosol] + tyrosine [extracellular] | several | - | SLC7A9 and SLC7A6 and SLC3A1 | 14770309, 14770310
MAR05866 | citrulline [cytosol] + Na+ [extracellular] + tyrosine [extracellular] -> citrulline [extracellular] + Na+ [cytosol] + tyrosine [cytosol] | several | - | SLC7A6 | 14770309, 14770310
MAR05979 | citrulline [extracellular] + cysteine [cytosol] -> citrulline [cytosol] + cysteine [extracellular] | several | - | SLC7A9 and SLC7A6 and SLC3A1 | 14770309, 14770310
MAR05871 | citrulline [cytosol] + cysteine [extracellular] + Na+ [extracellular] -> citrulline [extracellular] + cysteine [cytosol] + Na+ [cytosol] | several | - | SLC7A6 | 14770309, 14770310
MAR05980 | citrulline [extracellular] + leucine [cytosol] -> citrulline [cytosol] + leucine [extracellular] | several | - | SLC7A9 and SLC7A6 and SLC3A1 | 14770309, 14770310
MAR05876 | citrulline [cytosol] + leucine [extracellular] + Na+ [extracellular] -> citrulline [extracellular] + leucine [cytosol] + Na+ [cytosol] | several | - | SLC7A6 | 14770309, 14770310
MAR05981 | citrulline [extracellular] + proline [cytosol] -> citrulline [cytosol] + proline [extracellular] | several | - | SLC7A9 and SLC7A6 and SLC3A1 | 14770309, 14770310
MAR05881 | citrulline [cytosol] + Na+ [extracellular] + proline [extracellular] -> citrulline [extracellular] + Na+ [cytosol] + proline [cytosol] | several | - | SLC7A6 | 14770309, 14770310
MAR05983 | citrulline [extracellular] + valine [cytosol] -> citrulline [cytosol] + valine [extracellular] | several | - | SLC7A9 and SLC7A6 and SLC3A1 | 14770309, 14770310
MAR05891 | citrulline [cytosol] + Na+ [extracellular] + valine [extracellular] -> citrulline [extracellular] + Na+ [cytosol] + valine [cytosol] | several | - | SLC7A6 | 14770309, 14770310
MAR05984 | citrulline [extracellular] + threonine [cytosol] -> citrulline [cytosol] + threonine [extracellular] | several | - | SLC7A9 and SLC7A6 and SLC3A1 | 14770309, 14770310
MAR05896 | citrulline [cytosol] + Na+ [extracellular] + threonine [extracellular] -> citrulline [extracellular] + Na+ [cytosol] + threonine [cytosol] | several | - | SLC7A6 | 14770309, 14770310
MAR05985 | citrulline [extracellular] + homoserine [cytosol] -> citrulline [cytosol] + homoserine [extracellular] | several | - | SLC7A9 and SLC7A6 and SLC3A1 | 14770309, 14770310
MAR05901 | citrulline [cytosol] + homoserine [extracellular] + Na+ [extracellular] -> citrulline [extracellular] + homoserine [cytosol] + Na+ [cytosol] | several | - | SLC7A6 | 14770309, 14770310
MAR05986 | citrulline [extracellular] + isoleucine [cytosol] -> citrulline [cytosol] + isoleucine [extracellular] | several | - | SLC7A9 and SLC7A6 and SLC3A1 | 14770309, 14770310
MAR05906 | citrulline [cytosol] + isoleucine [extracellular] + Na+ [extracellular] -> citrulline [extracellular] + isoleucine [cytosol] + Na+ [cytosol] | several | - | SLC7A6 | 14770309, 14770310
MAR05092 | isoleucine [cytosol] -> isoleucine [extracellular] | several | - | (SLC7A8 and SLC3A2) or SLC7A2 or SLC7A5 or SLC36A1 or SLC7A1 or SLC43A1 or SLC7A7 or SLC7A3 or SLC43A2 | 12930836, 16288981, 911815, 10049700, 10574970, 11389679, 11557028, 11564694, 12824232, 14574404 Closed in the default model.
MAR05316 | isoleucine [extracellular] + Na+ [extracellular] -> isoleucine [cytosol] + Na+ [cytosol] | several | - | SLC6A15 or SLC6A19 or SLC6A14 | 12930836, 17322374 Closed in the default model.
MAR05472 | glycine [cytosol] + isoleucine [extracellular] <-> glycine [extracellular] + isoleucine [cytosol] | several | - | SLC7A5 | 14770309, 14770310
MAR05320 | glycine [extracellular] + Na+ [extracellular] -> glycine [cytosol] + Na+ [cytosol] | several | - | SLC38A1 or SLC38A2 or SLC38A4 or SLC6A19 or SLC6A14 | 12845534, 10823827, 11452978, 15632147 Closed in the default model.
MAR05460 | glycine [cytosol] + serine [extracellular] <-> glycine [extracellular] + serine [cytosol] | several | - | SLC7A5 or SLC7A10 or SLC3A2 | 14770309, 14770310
MAR05462 | glycine [cytosol] + tryptophan [extracellular] <-> glycine [extracellular] + tryptophan [cytosol] | several | - | SLC7A5 | 14770309, 14770310
MAR05463 | glycine [cytosol] + phenylalanine [extracellular] <-> glycine [extracellular] + phenylalanine [cytosol] | several | - | SLC7A5 | 14770309, 14770310
MAR05464 | glycine [cytosol] + tyrosine [extracellular] <-> glycine [extracellular] + tyrosine [cytosol] | several | - | SLC7A5 | 14770309, 14770310
MAR05466 | glycine [cytosol] + leucine [extracellular] <-> glycine [extracellular] + leucine [cytosol] | several | - | SLC7A5 | 14770309, 14770310
MAR05467 | glycine [cytosol] + proline [extracellular] <-> glycine [extracellular] + proline [cytosol] | several | - | SLC7A5 | 14770309, 14770310
MAR05469 | glycine [cytosol] + valine [extracellular] <-> glycine [extracellular] + valine [cytosol] | several | - | SLC7A5 | 14770309, 14770310
MAR05470 | glycine [cytosol] + threonine [extracellular] <-> glycine [extracellular] + threonine [cytosol] | several | - | SLC7A5 or SLC7A10 or SLC3A2 | 14770309, 14770310
MAR05471 | glycine [cytosol] + homoserine [extracellular] <-> glycine [extracellular] + homoserine [cytosol] | several | - | SLC7A5 | 14770309, 14770310
MAR05588 | glutamine [cytosol] + glycine [extracellular] + Na+ [extracellular] -> glutamine [extracellular] + glycine [cytosol] + Na+ [cytosol] | several | - | SLC7A6 or SLC7A5 | 14770309, 14770310
MAR05493 | glutamine [cytosol] + leucine [extracellular] <-> glutamine [extracellular] + leucine [cytosol] | several | - | SLC7A5 | 14770309, 14770310
MAR05494 | glutamine [cytosol] + proline [extracellular] <-> glutamine [extracellular] + proline [cytosol] | several | - | SLC7A5 | 14770309, 14770310
MAR05496 | glutamine [cytosol] + valine [extracellular] <-> glutamine [extracellular] + valine [cytosol] | several | - | SLC7A5 | 14770309, 14770310
MAR05497 | glutamine [cytosol] + threonine [extracellular] <-> glutamine [extracellular] + threonine [cytosol] | several | - | SLC7A5 or SLC7A10 or SLC3A2 | 14770309, 14770310
MAR05498 | glutamine [cytosol] + homoserine [extracellular] <-> glutamine [extracellular] + homoserine [cytosol] | several | - | SLC7A5 | 14770309, 14770310
MAR05499 | glutamine [cytosol] + isoleucine [extracellular] <-> glutamine [extracellular] + isoleucine [cytosol] | several | - | SLC7A5 | 14770309, 14770310
MAR05617 | glutamine [extracellular] + glycine [cytosol] + Na+ [extracellular] -> glutamine [cytosol] + glycine [extracellular] + Na+ [cytosol] | several | - | SLC7A6 or SLC7A5 | 14770309, 14770310
MAR05634 | glutamine [cytosol] + Na+ [extracellular] + serine [extracellular] -> glutamine [extracellular] + Na+ [cytosol] + serine [cytosol] | several | - | SLC7A6 or SLC1A5 | 14770309, 14770310
MAR05619 | glutamine [extracellular] + Na+ [extracellular] + serine [cytosol] -> glutamine [cytosol] + Na+ [cytosol] + serine [extracellular] | several | - | SLC7A6 or SLC1A5 | 14770309, 14770310
MAR05649 | glutamine [cytosol] + methionine [extracellular] + Na+ [extracellular] -> glutamine [extracellular] + methionine [cytosol] + Na+ [cytosol] | several | - | SLC7A6 or SLC7A5 | 14770309, 14770310
MAR05620 | glutamine [extracellular] + methionine [cytosol] + Na+ [extracellular] -> glutamine [cytosol] + methionine [extracellular] + Na+ [cytosol] | several | - | SLC7A6 or SLC7A5 | 14770309, 14770310
MAR05664 | glutamine [cytosol] + Na+ [extracellular] + tryptophan [extracellular] -> glutamine [extracellular] + Na+ [cytosol] + tryptophan [cytosol] | several | - | SLC7A6 or SLC7A5 | 14770309, 14770310
MAR05621 | glutamine [extracellular] + Na+ [extracellular] + tryptophan [cytosol] -> glutamine [cytosol] + Na+ [cytosol] + tryptophan [extracellular] | several | - | SLC7A6 or SLC7A5 | 14770309, 14770310
MAR05679 | glutamine [cytosol] + Na+ [extracellular] + phenylalanine [extracellular] -> glutamine [extracellular] + Na+ [cytosol] + phenylalanine [cytosol] | several | - | SLC7A6 | 14770309, 14770310
MAR05622 | glutamine [extracellular] + Na+ [extracellular] + phenylalanine [cytosol] -> glutamine [cytosol] + Na+ [cytosol] + phenylalanine [extracellular] | several | - | SLC7A6 or SLC7A5 | 14770309, 14770310
MAR05694 | glutamine [cytosol] + Na+ [extracellular] + tyrosine [extracellular] -> glutamine [extracellular] + Na+ [cytosol] + tyrosine [cytosol] | several | - | SLC7A6 | 14770309, 14770310
MAR05623 | glutamine [extracellular] + Na+ [extracellular] + tyrosine [cytosol] -> glutamine [cytosol] + Na+ [cytosol] + tyrosine [extracellular] | several | - | SLC7A6 or SLC7A5 | 14770309, 14770310
MAR05709 | cysteine [extracellular] + glutamine [cytosol] + Na+ [extracellular] -> cysteine [cytosol] + glutamine [extracellular] + Na+ [cytosol] | several | - | SLC7A6 or SLC1A5 or SLC1A4 | 14770309, 14770310
MAR05553 | cysteine [cytosol] + valine [extracellular] <-> cysteine [extracellular] + valine [cytosol] | several | - | SLC7A5 | 14770309, 14770310
MAR05554 | cysteine [cytosol] + threonine [extracellular] <-> cysteine [extracellular] + threonine [cytosol] | several | - | SLC7A5 | 14770309, 14770310
MAR05555 | cysteine [cytosol] + homoserine [extracellular] <-> cysteine [extracellular] + homoserine [cytosol] | several | - | SLC7A5 | 14770309, 14770310
MAR05556 | cysteine [cytosol] + isoleucine [extracellular] <-> cysteine [extracellular] + isoleucine [cytosol] | several | - | SLC7A5 | 14770309, 14770310
MAR05707 | cysteine [extracellular] + glycine [cytosol] + Na+ [extracellular] -> cysteine [cytosol] + glycine [extracellular] + Na+ [cytosol] | several | - | SLC7A6 | 14770309, 14770310
MAR05594 | cysteine [cytosol] + glycine [extracellular] + Na+ [extracellular] -> cysteine [extracellular] + glycine [cytosol] + Na+ [cytosol] | several | - | SLC7A6 or SLC7A5 | 14770309, 14770310
MAR05710 | cysteine [extracellular] + Na+ [extracellular] + serine [cytosol] -> cysteine [cytosol] + Na+ [cytosol] + serine [extracellular] | several | - | SLC7A6 or SLC1A5 or SLC1A4 | 14770309, 14770310
MAR05624 | cysteine [cytosol] + glutamine [extracellular] + Na+ [extracellular] -> cysteine [extracellular] + glutamine [cytosol] + Na+ [cytosol] | several | - | SLC7A6 or SLC1A5 | 14770309, 14770310
MAR05711 | cysteine [extracellular] + methionine [cytosol] + Na+ [extracellular] -> cysteine [cytosol] + methionine [extracellular] + Na+ [cytosol] | several | - | SLC7A6 | 14770309, 14770310
MAR05639 | cysteine [cytosol] + Na+ [extracellular] + serine [extracellular] -> cysteine [extracellular] + Na+ [cytosol] + serine [cytosol] | several | - | SLC7A6 or SLC1A5 or SLC1A4 | 14770309, 14770310
MAR05712 | cysteine [extracellular] + Na+ [extracellular] + tryptophan [cytosol] -> cysteine [cytosol] + Na+ [cytosol] + tryptophan [extracellular] | several | - | SLC7A6 | 14770309, 14770310
MAR05654 | cysteine [cytosol] + methionine [extracellular] + Na+ [extracellular] -> cysteine [extracellular] + methionine [cytosol] + Na+ [cytosol] | several | - | SLC7A6 or SLC7A5 | 14770309, 14770310
MAR05713 | cysteine [extracellular] + Na+ [extracellular] + phenylalanine [cytosol] -> cysteine [cytosol] + Na+ [cytosol] + phenylalanine [extracellular] | several | - | SLC7A6 | 14770309, 14770310
MAR05669 | cysteine [cytosol] + Na+ [extracellular] + tryptophan [extracellular] -> cysteine [extracellular] + Na+ [cytosol] + tryptophan [cytosol] | several | - | SLC7A6 or SLC7A5 | 14770309, 14770310
MAR05714 | cysteine [extracellular] + Na+ [extracellular] + tyrosine [cytosol] -> cysteine [cytosol] + Na+ [cytosol] + tyrosine [extracellular] | several | - | SLC7A6 | 14770309, 14770310
MAR05684 | cysteine [cytosol] + Na+ [extracellular] + phenylalanine [extracellular] -> cysteine [extracellular] + Na+ [cytosol] + phenylalanine [cytosol] | several | - | SLC7A6 | 14770309, 14770310
MAR05715 | cysteine [extracellular] + leucine [cytosol] + Na+ [extracellular] -> cysteine [cytosol] + leucine [extracellular] + Na+ [cytosol] | several | - | SLC7A6 | 14770309, 14770310
MAR05699 | cysteine [cytosol] + Na+ [extracellular] + tyrosine [extracellular] -> cysteine [extracellular] + Na+ [cytosol] + tyrosine [cytosol] | several | - | SLC7A6 | 14770309, 14770310